Drug metabolism in Staphylococcus epidermidis NIH06004
Subsystem of AGORA2 Staphylococcus epidermidis NIH06004, a genome-scale metabolic model of Staphylococcus epidermidis NIH06004, version 2.01. It holds 7 reactions and 5 genes.

- 5-Aminosalicylic Acid (Mesalamine) [extracellular space] + Acetyl-CoA [cytosol] => N-Acetyl-5-Aminosalicylic Acid [extracellular space] + Coenzyme A [cytosol]. 5-aminosalicylic acid acetylation, encoded by 1155134.3.512_49.peg.
- O2 [extracellular space] + R788 (Fostamatinib) [extracellular space] => Carbon dioxide [extracellular space] + proton [cytosol] + hydrogenphosphate [cytosol] + R406 [extracellular space]. Glycerone Phosphate Phosphohydrolase (Fostamatinib), encoded by 1155134.3.422.peg.
- Chloramphenicol + proton + Nicotinamide adenine dinucleotide phosphate - reduced <=> Water + Nicotinamide adenine dinucleotide phosphate + Nitrosochloramphenicol in the cytosol. Chloramphenicol Microbiota nitroreduction, encoded by 1155134.3.204.peg or 1155134.3.305.peg.
- Clonazepam + 3 proton + 3 Nicotinamide adenine dinucleotide phosphate - reduced <=> 7-Aminoclonazepam + 2 Water + 3 Nicotinamide adenine dinucleotide phosphate in the cytosol. Clonazepam Microbiota nitroreduction, encoded by 1155134.3.204.peg or 1155134.3.305.peg.
- Gemcitabine + Water + proton => 2,2-Difluorodeoxyuridine + Ammonium in the cytosol. Cytidine Deaminase (Gemcitabine), encoded by 1155134.3.1884.peg.
- Acetyl-CoA [cytosol] + Isoniazid [extracellular space] <=> N-Acetylisoniazid [extracellular space] + Coenzyme A [cytosol]. 5-aminosalicylic acid acetylation, encoded by 1155134.3.512_49.peg.
- 3 proton + 3 Nicotinamide adenine dinucleotide phosphate - reduced + Nitrazepam, Benzalin, Neozepam <=> 7-Amino Nitrozepam + 2 Water + 3 Nicotinamide adenine dinucleotide phosphate in the cytosol. Nitrazepam Microbiota nitroreduction, encoded by 1155134.3.204.peg or 1155134.3.305.peg.

Genes: 1155134.3.512_49.peg, 1155134.3.422.peg, 1155134.3.204.peg, 1155134.3.305.peg, 1155134.3.1884.peg